One subsystem of AGORA2 Variovorax paradoxus B4, a genome-scale metabolic model of Variovorax paradoxus B4, version 2.01: 10 reactions and 12 genes.

1. D-Fructose 1-Phosphate D-Glyceraldehyde-3-Phosphate-Lyase, EC 4.1.2.13
   D-Fructose 1-phosphate <=> Dihydroxyacetone phosphate + D-Glyceraldehyde  (cytosol)
   Genes: VAPA_RS25985 or VAPA_RS15210

2. mannitol-1-phosphate 5-dehydrogenase, EC 1.1.1.17
   D-Mannitol 1-phosphate + Nicotinamide adenine dinucleotide <=> D-Fructose 6-phosphate + proton + Nicotinamide adenine dinucleotide - reduced  (cytosol)

3. D-Fructose-6-phosphate D-erythrose-4-phosphate-lyase, EC 4.1.2.22
   D-Fructose 6-phosphate + hydrogenphosphate => Acetyl phosphate + D-Erythrose 4-phosphate + Water  (cytosol)
   Genes: VAPA_RS13415

4. Mannose-6-Phosphate Isomerase, EC 5.3.1.8
   D-Mannose 6-phosphate <=> D-Fructose 6-phosphate  (cytosol)
   Genes: VAPA_RS16065

5. Mannose-1-Phosphate Guanylyltransferase (GDP), EC 2.7.7.22
   GDP + proton + D-Mannose 1-phosphate => GDP-alpha-D-mannose(2-) + hydrogenphosphate  (cytosol)
   Genes: VAPA_RS04090 or VAPA_RS16255

6. GDP-D-Mannose Dehydratase, EC 4.2.1.47
   GDP-alpha-D-mannose(2-) => GDP-4-dehydro-6-deoxy-alpha-D-mannose(2-) + Water  (cytosol)
   Genes: VAPA_RS04065 or VAPA_RS04070

7. GDP-L-Fucose Synthase, EC 1.1.1.271
   GDP-4-dehydro-6-deoxy-alpha-D-mannose(2-) + proton + Nicotinamide adenine dinucleotide phosphate - reduced => GDP-L-fucose(2-) + Nicotinamide adenine dinucleotide phosphate  (cytosol)
   Genes: VAPA_RS16215

8. Phosphomannomutase, EC 5.4.2.8
   D-Mannose 1-phosphate <=> D-Mannose 6-phosphate  (cytosol)
   Genes: VAPA_RS19005

9. D-Sorbitol Dehydrogenase (D-Fructose Producing), EC 1.1.1.14, 1.1.1.15
   Nicotinamide adenine dinucleotide + D-glucitol => D-Fructose + proton + Nicotinamide adenine dinucleotide - reduced  (cytosol)
   Genes: VAPA_RS05765

10. Hexokinase (D-Fructose:ATP), EC 2.7.1.1, 2.7.1.4
   ATP + D-Fructose => ADP + D-Fructose 6-phosphate + proton  (cytosol)
   Genes: VAPA_RS05775

Subsystem: Fructose and mannose metabolism